One subsystem of Akkermansia muciniphila ATCC BAA 835 (maitevs/proyecto_redes), a genome-scale metabolic model of Akkermansia muciniphila: 15 reactions.
The model file names no subsystems; reactions are grouped by the subsystem or pathway that their identifiers have in BiGG, VMH, KEGG or MetaCyc, so a group may be only a fragment of its pathway.

1. Beta-galactosidase, mucin-type O-glycans, extracellular, periplasmatic
   F1alpha + H2O => Core 6 + D-Galactose  (periplasm)

2. N-acetylglucosaminidase, mucin-type O-glycans, extracellular, periplasmatic
   Core 6 + H2O => Tn antigen + N-acetyl-D-glucosamine  (periplasm)

3. N-acetylgalactosaminidase, mucin-type O-glycans, extracellular, periplasmatic
   Tn antigen + H2O => Protein-linked serine or threonine residue (O-glycosylation site) + N-acetyl-D-galactosamine  (periplasm)

4. Beta-galactosidase, mucin-type O-glycans, extracellular, periplasmatic
   Core 8 + H2O => Tn antigen + D-Galactose  (periplasm)

5. N-acetylgalactosaminidase, mucin-type O-glycans, extracellular, periplasmatic
   Core 5 + H2O => Tn antigen + N-acetyl-D-galactosamine  (periplasm)

6. N-acetylgalactosaminidase, mucin-type O-glycans, extracellular, periplasmatic
   Core 7 + H2O => Tn antigen + N-acetyl-D-galactosamine  (periplasm)

7. N-acetylglucosaminidase, mucin-type O-glycans, extracellular, periplasmatic
   GlcNAc-alpha-1,4-Core 2 + H2O => N-acetyl-D-glucosamine + Core 2  (periplasm)

8. N-acetylglucosaminidase, mucin-type O-glycans, extracellular, periplasmatic
   Core 2 + H2O => T antigen (core 1) + N-acetyl-D-glucosamine  (periplasm)

9. Beta-galactosidase, mucin-type O-glycans, extracellular, periplasmatic
   T antigen (core 1) + H2O => Tn antigen + D-Galactose  (periplasm)

10. N-acetylglucosaminidase, mucin-type O-glycans, extracellular, periplasmatic
   GlcNAc-alpha-1,4-Core 1 + H2O => T antigen (core 1) + N-acetyl-D-glucosamine  (periplasm)

11. N-acetylglucosaminidase, mucin-type O-glycans, extracellular, periplasmatic
   Core 4 + H2O => N-acetyl-D-glucosamine + Core 3  (periplasm)

12. N-acetylglucosaminidase, mucin-type O-glycans, extracellular, periplasmatic
   Core 3 + H2O => Tn antigen + N-acetyl-D-glucosamine  (periplasm)

13. Sialidase, mucin-type O-glycans, extracellular, periplasmatic
   H2O + Sialyl-Tn antigen => Tn antigen + N-acetylneuraminate  (periplasm)

14. Sialidase, mucin-type O-glycans, extracellular, periplasmatic
   Disialyl-T antigen + H2O => N-acetylneuraminate + Sialyl-T antigen  (periplasm)

15. Sialidase, mucin-type O-glycans, extracellular, periplasmatic
   H2O + Sialyl-T antigen => T antigen (core 1) + N-acetylneuraminate  (periplasm)

Subsystem: O-glycan degradation